ammonia assimilation cycle III in an organism or community that the file does not name
Subsystem of protein (wtscott31/megasphaera-mjr8396c-gem), a genome-scale metabolic model of an organism or community that the file does not name. It holds 8 reactions and 7 genes.

1. L-Asparagine amidohydrolase, EC 3.5.1.38, 3.5.1.2
   H2O + L-Asparagine => NH3 + L-Aspartate  (cytosol)
   Genes: WP_003810827.1 or WP_038443781.1

2. L-Aspartate ammonia-lyase, EC 3.5.1.38, 3.5.1.2
   L-Aspartate => NH3 + Fumarate  (cytosol)
   Genes: WP_003810827.1 or WP_038443781.1

3. D-Glutamine amidohydrolase, EC 3.5.1.38, 3.5.1.2
   H2O + D-Glutamine => NH3 + D-Glutamate  (cytosol)
   Genes: WP_003810827.1 or WP_038443781.1

4. glutamine synthetase, putative, EC 6.3.1.2
   ATP + NH3 + Undecaprenyl-diphospho-N-acetylmuramoyl-(N-acetylglucosamine)-L-alanyl-D-glutamyl-L-lysyl-D-alanyl-D-alanine => Phosphate + H+ + ADP + Undecaprenyl-diphospho-N-acetylmuramoyl-(N-acetylglucosamine)-L-alanyl-D-glutaminyl-L-lysyl-D-alanyl-D-alanine  (cytosol)
   Genes: WP_003810315.1 or WP_033499741.1

5. glutamine synthetase, putative, EC 6.3.1.2
   ATP + NH3 + Undecaprenyl-diphospho-N-acetylmuramoyl--N-acetylglucosamine-L-ala-D-glu-meso-2-6-diaminopimeloyl-D-ala-D-ala => Phosphate + H+ + ADP + Undecaprenyl-diphospho-N-acetylmuramoyl-(N-acetylglucosamine)-L-alanyl-D-glutaminyl-meso-2,6-diaminopimeloyl-D-alanyl-D-alanine  (cytosol)
   Genes: WP_003810315.1 or WP_033499741.1

6. L-Glutamate:NADP+ oxidoreductase (deaminating), EC 1.4.1.3, 1.4.1.4
   H2O + NADP + L-Glutamate <=> H+ + NADPH + 2-Oxoglutarate + NH3  (cytosol)
   Genes: (WP_035011052.1 and WP_038444420.1) or WP_003807188.1

7. L-Glutamate:ammonia ligase (ADP-forming), EC 6.3.1.2
   ATP + L-Glutamate + NH3 => Phosphate + H+ + ADP + L-Glutamine  (cytosol)
   Genes: WP_003810315.1 or WP_033499741.1

8. L-Glutamine amidohydrolase, EC 3.5.1.38, 3.5.1.2
   H2O + L-Glutamine => L-Glutamate + NH3  (cytosol)
   Genes: WP_003810827.1 or WP_038443781.1

Genes: WP_035011052.1, WP_038444420.1, WP_003807188.1, WP_003810315.1, WP_033499741.1, WP_003810827.1, WP_038443781.1